Path2Models BMID000000142266: Lipopolysaccharide biosynthesis
Organism: Halothece sp. (strain PCC 7418)
6 reactions and 6 genes.
The model assigns no subsystems; reactions are grouped by the KEGG pathway of their KEGG reaction, so a group may be only a fragment of its pathway. Arrows are two-way because the pipeline did not curate directions.

1. UDP-2,3-bis(3-hydroxytetradecanoyl)glucosamine:2,3-bis-(3-hydroxytetradecanoyl)-alpha-D-glucosaminyl-1-phosphate 2,3-bis(3-hydroxytetradecanoyl)-glucosaminyltransferase, EC 2.4.1.182
   H(+) + lipid A disaccharide + UDP <=> UDP-2,3-bis(3-hydroxytetradecanoyl)-D-glucosamine(2-) + lipid X(2-)  (intracellular)
   Genes: PCC7418_2495 or PCC7418_3069

2. (3R)-3-hydroxymyristoyl-[acyl-carrier protein]:UDP-3-O-[(3R)-3-hydroxymyristoyl]-alpha-D-glucosamine N-acetyltransferase, EC 2.3.1.191
   UDP-2,3-bis(3-hydroxytetradecanoyl)-D-glucosamine(2-) + holo-[acyl-carrier protein] <=> (3R)-3-Hydroxytetradecanoyl-[acyl-carrier protein] + UDP-3-O-[(3R)-3-hydroxytetradecanoyl]-D-glucosamine(1-)  (intracellular)
   Genes: PCC7418_0111

3. (R)-3-Hydroxytetradecanoly-[acyl-carrier-protein]:UDP-N-acetyl-glucosamine 3-O-(3-hydroxytetradecanoyl)transferase, EC 2.3.1.129
   UDP-3-O-[(3R)-3-hydroxytetradecanoyl]-N-acetyl-alpha-D-glucosamine + holo-[acyl-carrier protein] <=> (3R)-3-Hydroxytetradecanoyl-[acyl-carrier protein] + UDP-N-acetyl-alpha-D-glucosamine(2-)  (intracellular)
   Genes: PCC7418_2496

4. UDP-3-O-[(3R)-3-hydroxymyristoyl]-N-acetylglucosamine amidohydrolase, EC 3.5.1.108
   H2O + UDP-3-O-[(3R)-3-hydroxytetradecanoyl]-N-acetyl-alpha-D-glucosamine <=> UDP-3-O-[(3R)-3-hydroxytetradecanoyl]-D-glucosamine(1-) + acetate  (intracellular)
   Genes: PCC7418_2498

5. D-glycero-beta-D-manno-heptose 1,7-bisphosphate 7-phosphohydrolase, EC 3.1.3.82
   D-glycero-beta-D-manno-heptose 1,7-bisphosphate + H2O <=> D-glycero-beta-D-manno-heptose 1-phosphate + phosphate  (intracellular)
   Genes: PCC7418_3794

6. D-glycero-alpha-D-manno-heptose 1,7-bisphosphate 7-phosphohydrolase, EC 3.1.3.83
   H2O + D-glycero-alpha-D-manno-heptose 1,7-bisphosphate <=> D-glycero-alpha-D-manno-heptose 1-phosphate + phosphate  (intracellular)
   Genes: PCC7418_3794